Inorganic Ion Transport and Metabolism in an organism or community that the file does not name
Subsystem of AA7 (Toepfer-Lab/C7-maize-syncom), a genome-scale metabolic model of an organism or community that the file does not name. It holds 62 reactions and 101 genes.
The model file names no subsystems; reactions are grouped by the subsystem or pathway that their identifiers have in BiGG, VMH, KEGG or MetaCyc, so a group may be only a fragment of its pathway.

reaction | equation | compartment | EC | gene rule | PMID
ASR: Arsenate reductase | Arsenate + 2 Reduced glutathione + H+ -> Arsenite + Oxidized glutathione + H2O | cytosol | 1.20.4.1 | WP_027918070.1 or WP_079227364.1 or WP_079228648.1 | -
CAt6pp: Calcium / sodium antiporter (1:1) | Calcium [cytosol] + Sodium [periplasm] <-> Calcium [periplasm] + Sodium [cytosol] | several | - | WP_079229620.1 | -
CU1Opp: Cuprous Oxidase (Cu+1) | 4 Cu+ + 4 H+ + O2 -> 4 Copper + 2 H2O | periplasm | 1.16.3 | WP_079228652.1 | -
CU2tpp: Copper transport in via permease (no H+) | Copper [periplasm] -> Copper [cytosol] | several | - | WP_079226999.1 or WP_079229607.1 | -
CU2abcpp: Copper (Cu+2) ABC transporter (periplasm) | ATP [cytosol] + Copper [cytosol] + H2O [cytosol] -> ADP [cytosol] + Copper [periplasm] + H+ [cytosol] + Phosphate [cytosol] | several | 3.6.3.4 | WP_079229837.1 | -
CYANSTpp: Cyanide sulfurtransferase (periplasmic) | Hydrogen cyanide + Thiosulfate -> H+ + Sulfite + Thiocyanate | periplasm | 2.8.1.1 | WP_027921024.1 | -
FDMO: FMNH2-dependent monooxygenase | Reduced FMN + Isethionic acid + O2 -> FMN + Glycolaldehyde + H+ + H2O + Sulfite | cytosol | 1.14.14.5 | WP_027917622.1 or WP_079227177.1 or WP_079227637.1 or WP_079228458.1 or WP_079228608.1 | -
FDMO2: FMNH2-dependent monooxygenase (methanesulfonate) | Reduced FMN + Methanesulfonate + O2 -> Formaldehyde + FMN + H+ + H2O + Sulfite | cytosol | 1.14.14.34, 1.14.14.5 | WP_027917622.1 or WP_079228458.1 or WP_079228608.1 | -
FDMO3: FMNH2-dependent monooxygenase (ethanesulfonate) | Ethanesulfonate + Reduced FMN + O2 -> Acetaldehyde + FMN + H+ + H2O + Sulfite | cytosol | - | WP_027917622.1 or WP_079228458.1 or WP_079228608.1 | -
FDMO4: FMNH2-dependent monooxygenase (butanesulfonate) | Butanesulfonate + Reduced FMN + O2 -> Butanal + FMN + H+ + H2O + Sulfite | cytosol | 1.14.14.5 | WP_027917622.1 or WP_079228458.1 or WP_079228608.1 | -
FDMO6: FMNH2-dependent monooxygenase (sulfoacetate) | Reduced FMN + O2 + Sulfoacetate -> FMN + Glyoxylate + H+ + H2O + Sulfite | cytosol | - | WP_027917622.1 or WP_079228458.1 or WP_079228608.1 | -
FE3DCITR5: Ferric-dicitrate reductase via nadph | 2 Fe(III)dicitrate + NADPH -> 4 Citrate + 2 Fe2+ + H+ + NADP+ | cytosol | - | WP_079226760.1 | -
FE2t3pp: Iron (Fe+2) transport out via proton antiport (periplasm) | Fe2+ [cytosol] + H+ [periplasm] -> Fe2+ [periplasm] + H+ [cytosol] | several | - | WP_079226423.1 | -
FE2abcpp: Iron (II) transport via ABC system (periplasm) | ATP [cytosol] + Fe2+ [periplasm] + H2O [cytosol] -> ADP [cytosol] + Fe2+ [cytosol] + H+ [cytosol] + Phosphate [cytosol] | several | - | WP_027918298.1 or WP_079229646.1 | -
FEROc: Ferroxidase | 4 Fe2+ + 4 H+ + O2 -> 4 Iron (Fe3+) + 2 H2O | cytosol | 1.16.3.1 | WP_027919962.1 | -
FE2tpp: Iron (+2) transport in via permease (no H+) | Fe2+ [periplasm] -> Fe2+ [cytosol] | several | - | WP_079226999.1 or WP_079229607.1 | -
FEROpp: Ferroxidase | 4 Fe2+ + 4 H+ + O2 -> 4 Iron (Fe3+) + 2 H2O | periplasm | 1.16.3.1 | WP_003257116.1 or WP_003258014.1 or WP_079228652.1 or WP_416171830.1 | -
FE3abcpp: Iron (III) transport via ABC system (periplasm to cytoplasm) | ATP [cytosol] + Iron (Fe3+) [periplasm] + H2O [cytosol] -> ADP [cytosol] + Iron (Fe3+) [cytosol] + H+ [cytosol] + Phosphate [cytosol] | several | 3.6.3.30 | (WP_027920754.1 and WP_079226778.1 and WP_079229908.1) or (WP_079226778.1 and WP_079230141.1 and WP_079230142.1) | -
FE3DCITabcpp: Iron transport from ferric-dicitrate via ABC system (periplasm) | ATP [cytosol] + Fe(III)dicitrate [periplasm] + H2O [cytosol] -> ADP [cytosol] + 2 Citrate [cytosol] + Iron (Fe3+) [cytosol] + H+ [cytosol] + Phosphate [cytosol] | several | - | WP_079227514.1 and WP_079227515.1 and WP_079227516.1 | -
FEENTERabcpp: Fe-enterobactin transport via ABC system (periplasm) | ATP [cytosol] + Fe-enterobactin [periplasm] + H2O [cytosol] -> ADP [cytosol] + Fe-enterobactin [cytosol] + H+ [cytosol] + Phosphate [cytosol] | several | 3.6.3.34 | - | -
FEENTERR4: Fe-enterobactin reduction via nadph | 2 Fe-enterobactin + NADPH -> 2 Enterochelin + 2 Fe2+ + H+ + NADP+ | cytosol | - | WP_079226760.1 | -
FEENTERtex: Enterochelin transport (secretion periplasm) | Enterochelin [periplasm] + H+ [periplasm] -> Enterochelin [extracellular space] + H+ [cytosol] | several | - | WP_079229939.1 | -
H2SO: Hydrogen sulfide oxidation | Hydrogen sulfide + 2 O2 -> 2 H+ + Sulfate | cytosol | - | none (spontaneous) | -
HG2t3pp: Mercury (Hg+2) transport out via proton antiport (periplasm) | H+ [periplasm] + Mercury charged 2 [cytosol] -> H+ [cytosol] + Mercury charged 2 [periplasm] | several | - | WP_079226423.1 | -
MG2tpp: Magnesium (+2) transport in via diffusion | Magnesium [periplasm] -> Magnesium [cytosol] | several | - | WP_027921101.1 or WP_079227003.1 | -
MG2uabcpp: Magnesium (Mg+2) ABC transporter (ubtake, periplasm) | ATP [cytosol] + H2O [cytosol] + Magnesium [periplasm] -> ADP [cytosol] + H+ [cytosol] + Magnesium [cytosol] + Phosphate [cytosol] | several | 3.6.3.2 | WP_079228217.1 and WP_237772731.1 | -
MOBDabcpp: Molybdate transport via ABC system (periplasm) | ATP [cytosol] + H2O [cytosol] + Molybdate [periplasm] -> ADP [cytosol] + H+ [cytosol] + Molybdate [cytosol] + Phosphate [cytosol] | several | 3.6.3.29 | WP_079228139.1 or (WP_079228860.1 and WP_079228861.1 and WP_079228862.1) | -
NAt3_2pp: Sodium proton antiporter (H:NA is 2) (periplasm) | 2 H+ [periplasm] + Sodium [cytosol] -> 2 H+ [cytosol] + Sodium [periplasm] | several | - | WP_079228667.1 | -
NAt3pp: Sodium transport out via proton antiport (cytoplasm to periplasm) | H+ [periplasm] + Sodium [cytosol] -> H+ [cytosol] + Sodium [periplasm] | several | - | WP_079226651.1 or WP_079229511.1 | -
NH4tpp: Ammonia reversible transport (periplasm) | Ammonium [periplasm] <-> Ammonium [cytosol] | several | - | WP_079227128.1 or WP_079230370.1 (can also be spontaneous) | -
NO2t2rpp: Nitrite transport in via proton symport, reversible (periplasm) | H+ [periplasm] + Nitrite [periplasm] -> H+ [cytosol] + Nitrite [cytosol] | several | - | WP_079226832.1 or WP_079227116.1 | -
O2tpp: O2 transport via diffusion (periplasm) | O2 [periplasm] <-> O2 [cytosol] | several | - | none (spontaneous) | -
PIt2rpp: Phosphate reversible transport via symport (periplasm) | H+ [periplasm] + Phosphate [periplasm] -> H+ [cytosol] + Phosphate [cytosol] | several | - | WP_079226693.1 or WP_079228903.1 | -
PIuabcpp: Phosphate transport via ABC system (uptake, periplasm) | ATP [cytosol] + H2O [cytosol] + Phosphate [periplasm] -> ADP [cytosol] + H+ [cytosol] + 2 Phosphate [cytosol] | several | 3.6.3.27 | (WP_027917054.1 and WP_079230304.1 and WP_079230305.1 and WP_079230630.1) or (WP_027918792.1 and WP_027918794.1 and WP_050437214.1 and WP_079228597.1) | -
SALCHS4FEabcpp: Salmochelin S4 Fe III transport via ABC system periplasm | ATP [cytosol] + H2O [cytosol] + Salmochelin-S4-Fe-III [periplasm] -> ADP [cytosol] + H+ [cytosol] + Phosphate [cytosol] + Salmochelin-S4-Fe-III [cytosol] | several | - | - | -
SALCHS4FER1: Salmochelin S4 Fe III reduction Fe III unloading | FADH2 + 2 Salmochelin-S4-Fe-III -> FAD + 2 Fe2+ + 2 H+ + 2 Salmochelin-S4 | cytosol | - | - | -
SALCHS4Hpp: Salmochelin s4 hydrolase | H2O + Salmochelin-S4 -> Salmochelin-S2 | periplasm | - | WP_079226381.1 | -
SALCHS2tex: Salmochelin s2 secretion | Salmochelin-S2 [periplasm] -> Salmochelin-S2 [extracellular space] | several | - | - | -
SELTt: Selenite transport via diffusion, cytosol | Selenite [extracellular space] <-> Selenite [cytosol] | several | - | - | -
SELabcpp: Selenatenate transport via ABC system (periplasm) | ATP [cytosol] + H2O [cytosol] + Selenate [periplasm] -> ADP [cytosol] + H+ [cytosol] + Phosphate [cytosol] + Selenate [cytosol] | several | - | WP_079228139.1 or (WP_027917620.1 and WP_027917621.1 and WP_079230424.1) or (WP_027917626.1 and WP_079230420.1 and WP_079230421.1) or (WP_027920903.1 and WP_027920904.1 and WP_079230119.1 and WP_079230120.1) or (WP_027920903.1 and WP_079229087.1 and WP_079230119.1 and WP_079230120.1) | -
SO4t2pp: Sulfate transport in via proton symport (periplasm to cytoplasm) | H+ [periplasm] + Sulfate [periplasm] -> H+ [cytosol] + Sulfate [cytosol] | several | - | WP_079226725.1 or WP_079229702.1 or WP_079229755.1 | -
SULabcpp: Sulfate transport via ABC system (periplasm) | ATP [cytosol] + H2O [cytosol] + Sulfate [periplasm] -> ADP [cytosol] + H+ [cytosol] + Phosphate [cytosol] + Sulfate [cytosol] | several | 3.6.3.25 | WP_079228139.1 or (WP_027920903.1 and WP_027920904.1 and WP_079229087.1 and WP_079230119.1) or (WP_027920903.1 and WP_027920904.1 and WP_079230119.1 and WP_079230120.1) | -
TSULabcpp: Thiosulfate transport via ABC system (periplasm) | ATP [cytosol] + H2O [cytosol] + Thiosulfate [periplasm] -> ADP [cytosol] + H+ [cytosol] + Phosphate [cytosol] + Thiosulfate [cytosol] | several | 3.6.3.25 | WP_079228139.1 or (WP_027920903.1 and WP_027920904.1 and WP_079229087.1 and WP_079230119.1) or (WP_027920903.1 and WP_027920904.1 and WP_079230119.1 and WP_079230120.1) | -
CD2abcpp: Cadmium (Cd+2) ABC transporter (periplasm) | ATP [cytosol] + Cadmium [cytosol] + H2O [cytosol] -> ADP [cytosol] + Cadmium [periplasm] + H+ [cytosol] + Phosphate [cytosol] | several | 3.6.3.3, 3.6.3.46 | WP_079230089.1 | -
CD2tpp: Cadmium (+2) transport in via permease (no H+) | Cadmium [periplasm] -> Cadmium [cytosol] | several | - | WP_079226999.1 or WP_079229607.1 | -
CD2t3pp: Cadmium (Cd+2) transport out via proton antiport (periplasm) | Cadmium [cytosol] + H+ [periplasm] -> Cadmium [periplasm] + H+ [cytosol] | several | - | WP_079226423.1 or WP_079226513.1 | -
COBALT2abcpp: Cobalt (Co+2) ABC transporter (periplasm) | ATP [cytosol] + Co2+ [cytosol] + H2O [cytosol] -> ADP [cytosol] + Co2+ [periplasm] + H+ [cytosol] + Phosphate [cytosol] | several | - | WP_079228424.1 | -
COBALT2tpp: Cobalt transport in via permease (no H+) | Co2+ [periplasm] -> Co2+ [cytosol] | several | - | WP_079226999.1 or WP_079227003.1 or WP_079229607.1 | -
COBALT2t3pp: Cobalt (Co+2) transport out via proton antiport (periplasm) | Co2+ [cytosol] + H+ [periplasm] -> Co2+ [periplasm] + H+ [cytosol] | several | - | WP_079226423.1 or WP_079226513.1 | -
Kabcpp: Potassium ABC transporter (periplasm) | ATP [cytosol] + H2O [cytosol] + Potassium [periplasm] -> ADP [cytosol] + H+ [cytosol] + Potassium [cytosol] + Phosphate [cytosol] | several | 3.6.3.10, 3.6.3.12 | WP_079228983.1 or (WP_027919072.1 and WP_079228984.1 and WP_079228985.1) | -
Kt3pp: Potassium transport out via proton antiport (periplasm) | H+ [periplasm] + Potassium [cytosol] -> H+ [cytosol] + Potassium [periplasm] | several | - | WP_079226651.1 or WP_079229760.1 or WP_079230035.1 or WP_079230283.1 or WP_079230361.1 or (WP_003250109.1 and WP_003250128.1 and WP_079228950.1 and WP_079228951.1 and WP_079228952.1 and WP_079228953.1) | -
Kt2pp: Potassium transport in via proton symport (periplasm) | H+ [periplasm] + Potassium [periplasm] -> H+ [cytosol] + Potassium [cytosol] | several | - | WP_079229362.1 or WP_079230245.1 or (WP_079229218.1 and WP_079230245.1) | -
MN2t3pp: Manganese (Mn+2) transport out via proton antiport (periplasm) | H+ [periplasm] + Manganese [cytosol] -> H+ [cytosol] + Manganese [periplasm] | several | - | WP_079226423.1 or WP_079226513.1 | -
MN2tpp: Manganese transport in via permease (no H+) | Manganese [periplasm] -> Manganese [cytosol] | several | - | WP_079226999.1 or WP_079229607.1 | -
MNabc_1: Manganese Mn2 transport via ABC system periplasm | ATP [cytosol] + H2O [cytosol] + Manganese [periplasm] -> ADP [cytosol] + H+ [cytosol] + Manganese [cytosol] + Phosphate [cytosol] | several | 3.6.3.35 | WP_079227562.1 and WP_079227563.1 and WP_079227564.1 | -
NI2t3pp: Nickle (Ni+2) transport out via proton antiport (periplasm) | H+ [periplasm] + Nickel [cytosol] -> H+ [cytosol] + Nickel [periplasm] | several | - | WP_079226423.1 or WP_079226513.1 | -
NI2tpp: Nickel (+2) transport in via permease (no H+) | Nickel [periplasm] -> Nickel [cytosol] | several | - | WP_079227003.1 | -
NI2uabcpp: Nickel transport via ABC system (uptake, periplasm) | ATP [cytosol] + H2O [cytosol] + Nickel [periplasm] -> ADP [cytosol] + H+ [cytosol] + Nickel [cytosol] + Phosphate [cytosol] | several | 3.6.3.24 | (WP_079228573.1 and WP_079230519.1) or (WP_079230519.1 and WP_322114588.1) | -
ZN2abcpp: Zinc (Zn+2) ABC transporter, efflux (periplasm) | ATP [cytosol] + H2O [cytosol] + Zinc [cytosol] -> ADP [cytosol] + H+ [cytosol] + Phosphate [cytosol] + Zinc [periplasm] | several | 3.6.3.5 | WP_079228424.1 or WP_079230089.1 | -
ZN2tpp: Zinc transport in via permease (no H+) | Zinc [periplasm] -> Zinc [cytosol] | several | - | WP_079226999.1 or WP_079229607.1 | -
ZN2t3pp: Zinc (Zn+2) transport out via proton antiport (periplasm) | H+ [periplasm] + Zinc [cytosol] -> H+ [cytosol] + Zinc [periplasm] | several | - | WP_079226423.1 or WP_079226513.1 | -
ZNabcpp: Zinc (Zn+2) transport via ABC system (periplasm) | ATP [cytosol] + H2O [cytosol] + Zinc [periplasm] -> ADP [cytosol] + H+ [cytosol] + Phosphate [cytosol] + Zinc [cytosol] | several | 3.6.3.5 | WP_079230386.1 or (WP_027917181.1 and WP_079230210.1 and WP_079230212.1) or (WP_079227562.1 and WP_079227563.1 and WP_079227564.1) | -